Pathway: Vitamin B6 metabolism - Streptomyces sp. BRB040
KEGG pathway stbr00750
Organism: Streptomyces sp. BRB040 (Prokaryotes > Bacteria > Actinomycetota > Streptomyces)
Derived from the reference map by orthology, which does not show that the pathway is active here.
Only part of this genome's gene assignments is listed here.
Class: Metabolism > Metabolism of cofactors and vitamins

[Reactions]
2-Oxo-3-hydroxy-4-phosphobutanoate <=> O-Phospho-4-hydroxy-L-threonine. O-Phospho-4-hydroxy-L-threonine + 2-Oxoglutarate <=> 2-Oxo-3-hydroxy-4-phosphobutanoate + L-Glutamate (R05085, EC 2.6.1.52). Catalysed by phosphoserine aminotransferase: serC (ABDE16_20460).
D-Ribose 5-phosphate + D-Glyceraldehyde 3-phosphate + L-Glutamine => Pyridoxal phosphate. D-Ribose 5-phosphate + D-Glyceraldehyde 3-phosphate + L-Glutamine <=> Pyridoxal phosphate + L-Glutamate + 3 H2O + Orthophosphate (R10089, EC 4.3.3.6). Catalysed by pyridoxal 5'-phosphate synthase pdxS subunit: pdxS (ABDE16_30180); pyridoxal 5'-phosphate synthase pdxT subunit: pdxT (ABDE16_30185).
O-Phospho-4-hydroxy-L-threonine => 4-Hydroxy-L-threonine. O-Phospho-4-hydroxy-L-threonine + H2O <=> 4-Hydroxy-L-threonine + Orthophosphate (R05086, EC 4.2.3.1). Catalysed by threonine synthase: thrC (ABDE16_11585), thrC (ABDE16_20180).

[Modules complete in this genome]
Pyridoxal phosphate biosynthesis, R5P + glyceraldehyde-3P + glutamine => pyridoxal-P (M00916)
